Serine in Mus musculus
Subsystem of RAW264_7_v2 (chebaleksandr/MACROPHAGE_BI_2018), a genome-scale metabolic model of Mus musculus. It holds 21 reactions and 20 genes.

1. Aldose reductase (ALR), EC 1.2.1.19, 1.2.1.23, 1.2.1.49
   H2O + Methylglyoxal + NADP+ -> 2 H+ + NADPH + Pyruvate  (cytoplasm)
   Genes: Akr1b1

2. Betaine-homocysteine S-methyltransferase (BHMT), EC 2.1.1.5
   Glycine betaine + L-Homocysteine -> N;N-Dimethylglycine + L-Methionine  (cytoplasm)
   Genes: (Bhmt2) or (Bhmt)

3. Choline dehydrogenase (FAD acceptor), mitochondrial (CHOLD2m), EC 1.1.99.1
   Choline + FAD -> Betaine aldehyde + FADH2  (mitochondrion)
   Genes: Chdh

4. Betaine-aldehyde dehydrogenase, mitochondrial (BETALDHxm), EC 1.2.1.8
   Betaine aldehyde + H2O + NAD+ -> Glycine betaine + 2 H+ + NADH  (mitochondrion)

5. Dimethylglycine dehydrogenase, mitochondrial (DMGDHm)
   N;N-Dimethylglycine + FAD + H2O -> FADH2 + Formaldehyde + Sarcosine  (mitochondrion)
   Genes: Dmgdh

6. Glycine hydroxymethyltransferase  reversible  mitochondrial (GHMT2rm), EC 2.1.2.1
   L-Serine + 5;6;7;8-Tetrahydrofolate <-> Glycine + H2O + 5;10-Methylenetetrahydrofolate  (mitochondrion)
   Genes: Shmt2

7. 5 aminolevulinate synthase (ALASm), EC 2.3.1.37
   Glycine + H+ + Succinyl-CoA -> 5-Amino-4-oxopentanoate + CO2 + CoA  (mitochondrion)
   Genes: (Alas2) or (Gcat) or (Alas1) or (Alas1)

8. Glycine cleavage complex  lipoamide   mitochondrial (GCC2am), EC 1.4.4.2
   Glycine + H+ + Lipoamide <-> S-aminomethyldihydrolipoamide + CO2  (mitochondrion)
   Genes: (Amt) and (Dld) and (Gldc) and (Gcsh)

9. Glycine cleavage system  lipoamide  irreversible  mitochondrial (GCC2bim), EC 2.1.2.10
   S-aminomethyldihydrolipoamide + 5;6;7;8-Tetrahydrofolate -> Dihydrolipoamide + 5;10-Methylenetetrahydrofolate + Ammonium  (mitochondrion)
   Genes: (Amt) and (Dld) and (Gldc) and (Gcsh)

10. Glycine cleavage complex  lipoamide   mitochondrial (GCC2cm), EC 1.8.1, 1.8.1.4
   Dihydrolipoamide + NAD+ <-> H+ + Lipoamide + NADH  (mitochondrion)
   Genes: (Amt) and (Dld) and (Gldc) and (Gcsh)

11. Glycine cleavage complex  lipoylprotein   mitochondrial (GCCam), EC 1.4.4.2
   Glycine + H+ + Lipoylprotein <-> S-Aminomethyldihydrolipoylprotein + CO2  (mitochondrion)
   Genes: (Amt) and (Dld) and (Gldc) and (Gcsh)

12. Glycine cleavage complex  lipoylprotein  irreversible  mitochondrial (GCCbim), EC 2.1.2.10
   S-Aminomethyldihydrolipoylprotein + 5;6;7;8-Tetrahydrofolate -> Dihydrolipolprotein + 5;10-Methylenetetrahydrofolate + Ammonium  (mitochondrion)
   Genes: (Amt) and (Dld) and (Gldc) and (Gcsh)

13. Glycine cleavage complex  lipoylprotein   mitochondrial (GCCcm), EC 1.8.1.4
   Dihydrolipolprotein + NAD+ <-> H+ + Lipoylprotein + NADH  (mitochondrion)
   Genes: (Amt) and (Dld) and (Gldc) and (Gcsh)

14. Glycine C-acetyltransferase (GLYATm), EC 2.3.1.29, 2.3.1.37
   Acetyl-CoA + Glycine <-> L-2-Amino-3-oxobutanoate + CoA  (mitochondrion)
   Genes: Gcat

15. Glycine oxidase, perixosomal (GLYOp), EC 1.4.3.19, 1.4.3.3
   Glycine + H2O + O2 -> Glyoxylate + Hydrogen peroxide + Ammonium  (peroxisome)

16. Phosphoglycerate dehydrogenase (PGCD), EC 1.1.1.95
   3-Phospho-D-glycerate + NAD+ -> 3-Phosphohydroxypyruvate + H+ + NADH  (cytoplasm)
   Genes: Phgdh

17. Phosphoserine transaminase (PSERT), EC 2.6.1.52
   3-Phosphohydroxypyruvate + L-Glutamate -> 2-Oxoglutarate + O-Phospho-L-serine  (cytoplasm)
   Genes: (Psat1) or (Psat1)

18. Phosphoserine phosphatase (L-serine) (PSP_L), EC 3.1.3.3
   H2O + O-Phospho-L-serine -> Phosphate + L-Serine  (cytoplasm)
   Genes: (S0001) or (Psph)

19. Glycine hydroxymethyltransferase, reversible (GHMT2r), EC 2.1.2.1
   L-Serine + 5;6;7;8-Tetrahydrofolate <-> Glycine + H2O + 5;10-Methylenetetrahydrofolate  (cytoplasm)
   Genes: (Shmt1) or (Shmt2)

20. Glycine N-methyltransferase (GNMT), EC 2.1.1.156, 2.1.1.162, 2.1.1.20
   S-Adenosyl-L-methionine + Glycine -> S-Adenosyl-L-homocysteine + H+ + Sarcosine  (cytoplasm)
   Genes: Gnmt

21. Serine-pyruvate aminotransferase (irreversible), peroxisomal (SPTix), EC 2.6.1.51
   Pyruvate + L-Serine -> L-Alanine + Hydroxypyruvate  (peroxisome)
   Genes: Agxt

Genes: Alas2, Gcat, Alas1, Akr1b1, Bhmt2, Bhmt, Chdh, Dmgdh, Amt, Dld, Gldc, Gcsh, Shmt1, Shmt2, Gnmt, Phgdh, Psat1, S0001, Psph, Agxt